PlantCoreMetabolism v1.3.0 (ljs1002/Cannell-et-al-Marchantia-carbon-conversion-efficiency): sucrose biosynthesis
Organism: an organism or community that the file does not name
5 reactions.

- GLC-1-P <=> GLC-6-P in the plastid. PHOSPHOGLUCMUT-RXN:|Phosphoglucomutase| (EC 5.4.2.2), no gene assigned.
- GLC-1-P <=> GLC-6-P in the cytoplasm. PHOSPHOGLUCMUT-RXN:|Phosphoglucomutase| (EC 5.4.2.2), no gene assigned.
- GLC-1-P + 0.5 aUTP + 0.5 UTP <=> 0.15 H+ + 0.35 aPPI + 0.65 PPi + UDP_GLUCOSE in the cytoplasm. GLUC1PURIDYLTRANS-RXN:UTP--glucose-1-phosphate uridylyltransferase (EC 2.7.7.9), no gene assigned.
- UDP_GLUCOSE + FRUCTOSE-6P + 0.5 H+ => SUCROSE-6P + 0.5 aUDP + 0.5 UDP in the cytoplasm. SUCROSE-PHOSPHATE-SYNTHASE-RXN:Sucrose-phosphate synthase (EC 2.4.1.14), no gene assigned.
- H2O + 0.3 H+ + SUCROSE-6P => 0.7 Pi + 0.3 aPi + Sucrose in the cytoplasm. SUCROSE-PHOSPHATASE-RXN:Sucrose-phosphatase (EC 3.1.3.24), no gene assigned.